One subsystem of Generated by homology with MetaCyc database (JunGeng/Microbiota-D3), a genome-scale metabolic model of Streptococcus mutans UA159: 3 reactions and 3 genes.

1. phosphoribosylaminemdashglycine ligase;phosphoribosylglycinamidine synthetase;phosphoribosylglycinamide ligase, EC 6.3.4.13
   5-phospho-beta-D-ribosylamine + ATP + glycine -> N1-(5-phospho-beta-D-ribosyl)glycinamide + ADP + H+ + phosphate  (system)
   Genes: NP_720531.1

2. phosphoribosylformylglycinamidine cyclo-ligase;phosphoribosylformylglycinamide cyclo-ligase;phosphoribosylaminoimidazole synthetase, EC 6.3.3.1
   2-(formamido)-N1-(5-phospho-beta-D-ribosyl)acetamidine + ATP -> 5-amino-1-(5-phospho-beta-D-ribosyl)imidazole + ADP + H+ + phosphate  (system)
   Genes: NP_720517.1

3. amidophosphoribosyltransferase;phosphoribosylpyrophosphate amidotransferase, EC 2.4.2.14
   5-phospho-beta-D-ribosylamine + L-glutamate + diphosphate <-> L-glutamine + 5-phospho-alpha-D-ribose 1-diphosphate + H2O  (system)
   Genes: NP_720515.1

Genes: NP_720531.1, NP_720517.1, NP_720515.1

Subsystem: 5-aminoimidazole ribonucleotide biosynthesis II